Valine, leucine, and isoleucine metabolism in an organism or community that the file does not name
Subsystem of SRR9275262.asm1 (Gibbons-Lab/2021_microbiome_course_data), a genome-scale metabolic model of an organism or community that the file does not name. It holds 21 reactions and 19 genes.
The model file names no subsystems; reactions are grouped by the subsystem or pathway that their identifiers have in BiGG, VMH, KEGG or MetaCyc, so a group may be only a fragment of its pathway.

1. L 3 aminoisobutyrate transaminase
   L-Alanine + (S)-Methylmalonate semialdehyde <=> L-3-Amino-isobutanoate + Pyruvate  (cytosol)
   Genes: k141_61_50

2. 2-aceto-2-hydroxybutanoate synthase, EC 2.2.1.6
   2-Oxobutanoate + H+ + Pyruvate => (S)-2-Aceto-2-hydroxybutanoate + CO2  (cytosol)
   Genes: k141_115_68 or k141_169_94 or (k141_115_68 and k141_169_94)
   Rhea 27654, 27655; KEGG R08648; MetaNetX MNXR95260

3. Ketol-acid reductoisomerase (2-Acetolactate), EC 1.1.1.86
   (S)-2-Aceto-2-hydroxybutanoate + H+ + NADPH <=> (R)-2,3-Dihydroxy-3-methylpentanoate + NADP+  (cytosol)
   Genes: k141_169_97
   Rhea 13493, 13494; MetaNetX MNXR100902

4. Dihydroxy-acid dehydratase (2,3-dihydroxy-3-methylpentanoate), EC 4.2.1.9
   (R)-2,3-Dihydroxy-3-methylpentanoate => (S)-3-Methyl-2-oxopentanoate + H2O  (cytosol)
   Genes: k141_169_93
   Rhea 27694, 27695; KEGG R05070; MetaNetX MNXR97359

5. Isoleucine transaminase, EC 2.6.1.42
   2-Oxoglutarate + L-Isoleucine <=> (S)-3-Methyl-2-oxopentanoate + L-Glutamate  (cytosol)
   Genes: k141_133_5
   Rhea 24801, 24802; KEGG R02199; MetaNetX MNXR96228

6. Leucine transaminase, EC 2.6.1.42, 2.6.1.6, 2.6.1.67
   2-Oxoglutarate + L-Leucine <=> 4-Methyl-2-oxopentanoate + L-Glutamate  (cytosol)
   Genes: k141_133_5
   Rhea 18321, 18322; KEGG R01090; MetaNetX MNXR96229

7. Valine transaminase, EC 2.6.1.42, 2.6.1.6
   2-Oxoglutarate + L-Valine <=> 3-Methyl-2-oxobutanoate + L-Glutamate  (cytosol)
   Genes: k141_133_5 or k141_6_9
   Rhea 24813, 24814; KEGG R01214; MetaNetX MNXR96230

8. 2-isopropylmalate synthase, EC 2.3.3.13
   3-Methyl-2-oxobutanoate + Acetyl-CoA + H2O => 3-Carboxy-3-hydroxy-4-methylpentanoate + CoA + H+  (cytosol)
   Genes: k141_130_3 or k141_130_6
   Rhea 21524, 21525; KEGG R01213; MetaNetX MNXR100879

9. 2-isopropylmalate hydratase, EC 4.2.1.33
   2-Isopropylmaleate + H2O <=> 3-Carboxy-3-hydroxy-4-methylpentanoate  (cytosol)
   Genes: k141_130_4 or k141_130_5 or (k141_130_4 and k141_130_5)
   Rhea 16293, 16294; KEGG R03968; MetaNetX MNXR100826

10. Acetolactate synthase, EC 2.2.1.6
   H+ + 2 Pyruvate => (S)-2-Acetolactate + CO2  (cytosol)
   Genes: k141_115_68 or k141_169_94 or k141_72_130 or (k141_115_68 and k141_169_94)
   Rhea 25249, 25250; KEGG R00226; MetaNetX MNXR95271

11. Ketol-acid reductoisomerase (2,3-dihydroxy-3-methylbutanoate), EC 1.1.1.383, 1.1.1.86
   (R)-2,3-Dihydroxy-3-methylbutanoate + NADP+ <=> (S)-2-Acetolactate + H+ + NADPH  (cytosol)
   Genes: k141_169_97
   Rhea 22068, 22069; KEGG R04439; MetaNetX MNXR97523

12. Dihydroxy-acid dehydratase (2,3-dihydroxy-3-methylbutanoate), EC 4.2.1.9
   (R)-2,3-Dihydroxy-3-methylbutanoate => 3-Methyl-2-oxobutanoate + H2O  (cytosol)
   Genes: k141_169_93
   Rhea 24809, 24810; KEGG R04441; MetaNetX MNXR97358

13. IBHH
   2 methylbutyraldehyde + NADH <=> H+ + Isobutanol + NAD+  (cytosol)
   Genes: k141_36_69

14. 3-isopropylmalate dehydrogenase, EC 1.1.1.85
   3-Carboxy-2-hydroxy-4-methylpentanoate + NAD+ => 3-Carboxy-4-methyl-2-oxopentanoate + H+ + NADH  (cytosol)
   Genes: k141_130_2 or k141_143_279
   Rhea 10892, 10893; KEGG R04426; MetaNetX MNXR100878

15. 2-Oxo-4-methyl-3-carboxypentanoate decarboxylation, EC 1.1.1.85
   3-Carboxy-4-methyl-2-oxopentanoate + H+ => 4-Methyl-2-oxopentanoate + CO2  (cytosol)
   Genes: k141_130_2 or k141_143_279 (can also be spontaneous)
   Rhea 25078, 25079; KEGG R01652; MetaNetX MNXR102180

16. 3-isopropylmalate dehydratase, EC 4.2.1.33
   3-Carboxy-2-hydroxy-4-methylpentanoate <=> 2-Isopropylmaleate + H2O  (cytosol)
   Genes: k141_130_4 or k141_130_5 or (k141_130_4 and k141_130_5)
   Rhea 10676, 10677; KEGG R04001; MetaNetX MNXR100827

17. Isovaleryl CoA synthetase
   3-Methylbutanoic acid + ATP + CoA => AMP + Isovaleryl-CoA + Diphosphate  (cytosol)
   Genes: k141_170_10

18. MB2CFO
   FAD + 2-methylbutanoyl-CoA => Trans-2-Methylbut-2-enoyl-CoA + FADH2 + 4 H+  (cytosol)
   Genes: k141_133_63

19. Methylmalonate semialdehyde dehydrogenase, EC 1.2.1.27
   2-Methyl-3-oxopropanoate + CoA + NAD+ => CO2 + NADH + Propanoyl-CoA  (cytosol)
   Genes: k141_147_31
   KEGG R00922; MetaNetX MNXR101662

20. L-threonine deaminase, EC 4.3.1.19
   L-Threonine => 2-Oxobutanoate + Ammonium  (cytosol)
   Genes: k141_169_94 or k141_72_130 or k141_98_80
   Rhea 22108, 22109; KEGG R00996; MetaNetX MNXR104714

21. Isoleucine biosynthesi step i
   2-Oxobutanoate + Hydroxy ethyl Thiamin diphosphate => (S)-2-Aceto-2-hydroxybutanoate + Thiamine diphosphate  (cytosol)
   Genes: k141_169_94
   MetaNetX MNXR105294

Genes: k141_61_50, k141_115_68, k141_169_94, k141_72_130, k141_169_93, k141_36_69, k141_133_5, k141_130_2, k141_143_279, k141_130_4, k141_130_5, k141_130_3, k141_130_6, k141_170_10, k141_169_97, k141_133_63, k141_147_31, k141_98_80, k141_6_9